One subsystem of AGORA2 Salmonella enterica subsp enterica serovar Enteritidis str 18569, a genome-scale metabolic model of Salmonella enterica subsp enterica serovar Enteritidis str 18569, version 2.01: 28 reactions and 58 genes.

reaction | equation | compartment | EC | gene rule | PMID
alpha-D-mannosyl-3-phosphoglycerate phosphohydrolase | 2-(alpha-D-Mannosyl)-3-phosphoglycerate + H2O <-> H+ + 2(alpha-D-Mannosyl)-D-glycerate + phosphate | cytosol | - | WP_000127031.1 | -
ATP:erythritol 4-phosphotransferase | ATP + Erythritol <-> ADP + D-Erythritol 4-phosphate | cytosol | - | SEE18569_RS21465 or WP_000136809.1 | -
Fructose-2, 6-Bisphosphate 2-Phosphatase | beta-D-fructofuranose 2,6-bisphosphate(4-) + H2O -> D-Fructose 6-phosphate + phosphate | cytosol | 3.1.3.46 | SEE18569_RS18820 or SEE18569_RS16560 or SEE18569_RS21370 | -
ADP:D-fructose-6-phosphate 1-phosphotransferase | ADP + D-Fructose 6-phosphate <-> AMP + D-Fructose 1,6-bisphosphate + H+ | cytosol | - | WP_000350272.1 or SEE18569_RS22450 or WP_000844728.1 or SEE18569_RS00240 or WP_001520529.1 | -
mannitol-1-phosphate 5-dehydrogenase | D-Mannitol 1-phosphate + NAD+ <-> D-Fructose 6-phosphate + H+ + NADH | cytosol | 1.1.1.17 | (WP_016699080.1 or SEE18569_RS00730) or (WP_016699080.1 or SEE18569_RS00730) | -
Mannose-6-Phosphate Isomerase | D-Mannose 6-phosphate <-> D-Fructose 6-phosphate | cytosol | 5.3.1.8 | WP_001170622.1 or SEE18569_RS08160 or SEE18569_RS21540 or SEE18569_RS08050 or SEE18569_RS10790 | -
sorbitol-6-phosphate dehydrogenase | NAD+ + D-Sorbitol 6-phosphate <-> D-Fructose 6-phosphate + H+ + NADH | cytosol | 1.1.1.140 | SEE18569_RS05050 or SEE18569_RS05050 | -
L-fucose isomerase | L-fucose <-> L-fuculose | cytosol | 5.3.1.25 | SEE18569_RS04310 or WP_000724134.1 | -
L-fuculokinase | ATP + L-fuculose -> ADP + L-Fuculose 1-phosphate + H+ | cytosol | 2.7.1.51 | WP_000806786.1 or SEE18569_RS04305 | -
L-fuculose 1-phosphate aldolase | L-Fuculose 1-phosphate <-> Dihydroxyacetone phosphate + (S)-lactaldehyde | cytosol | 4.1.2.17 | SEE18569_RS04320 or SEE18569_RS02920 | -
D-Fructose 1-Phosphate D-Glyceraldehyde-3-Phosphate-Lyase | D-Fructose 1-phosphate <-> Dihydroxyacetone phosphate + D-Glyceraldehyde | cytosol | 4.1.2.13 | SEE18569_RS03835 | -
Rhamnulose-1-phosphate aldolase | L-Rhamnulose 1-phosphate <-> Dihydroxyacetone phosphate + (S)-lactaldehyde | cytosol | 4.1.2.19 | WP_001179690.1 or SEE18569_RS21670 | -
Triokinase | ATP + D-Glyceraldehyde -> ADP + Glyceraldehyde 3-phosphate + H+ | cytosol | 2.7.1.28 | WP_000706485.1 or SEE18569_RS06135 or SEE18569_RS16410 or WP_000706370.1 or SEE18569_RS04390 or WP_000706327.1 | -
Fucokinase | ATP + L-fucose -> ADP + L-Fucose 1-phosphate + H+ | cytosol | 2.7.1.52 | WP_000091249.1 or SEE18569_RS07555 | -
Mannose-1-Phosphate Guanylyltransferase (GDP) | GDP + H+ + D-Mannose 1-phosphate -> GDP-alpha-D-mannose(2-) + phosphate | cytosol | 2.7.7.22 | (SEE18569_RS08050 or SEE18569_RS08160) or (SEE18569_RS08050 or SEE18569_RS08160) | -
GDP-D-Mannose Dehydratase | GDP-alpha-D-mannose(2-) -> GDP-4-dehydro-6-deoxy-alpha-D-mannose(2-) + H2O | cytosol | 4.2.1.47 | WP_000048160.1 or SEE18569_RS08030 | -
GDP-L-Fucose Synthase | GDP-4-dehydro-6-deoxy-alpha-D-mannose(2-) + H+ + NADPH -> GDP-L-fucose(2-) + NADP+ | cytosol | 1.1.1.271 | SEE18569_RS08035 | -
Alpha-galactosidase (EC 3.2.1.22) | H2O + mannotriose (beta-1,4) <-> D-Galactose + Melibiose | cytosol | 3.2.1.22 | SEE18569_RS20465 | -
mannitol:NAD+ 1-oxidoreductase | D-Mannitol + NAD+ <-> H+ + D-Mannose + NADH | cytosol | - | WP_000965537.1 | -
Hexokinase (D-Mannose:ATP) | ATP + D-Mannose -> ADP + H+ + D-Mannose 6-phosphate | cytosol | 2.7.1.1, 2.7.1.7 | - | -
Phosphomannomutase | D-Mannose 1-phosphate <-> D-Mannose 6-phosphate | cytosol | 5.4.2.8 | SEE18569_RS08055 or WP_001103643.1 or SEE18569_RS08165 | -
L-rhamnose isomerase | L-Rhamnose <-> L-Rhamnulose | cytosol | 5.3.1.14 | (WP_000211478.1 or SEE18569_RS21665) or (WP_000211478.1 or SEE18569_RS21665) | -
rhamnulokinase | ATP + L-Rhamnulose -> ADP + H+ + L-Rhamnulose 1-phosphate | cytosol | 2.7.1.5 | WP_000143967.1 or SEE18569_RS21660 | -
D-Sorbitol Dehydrogenase (D-Fructose Producing) | NAD+ + D-glucitol -> D-Fructose + H+ + NADH | cytosol | 1.1.1.14, 1.1.1.15 | - | -
Hexokinase (D-Fructose:ATP) | ATP + D-Fructose -> ADP + D-Fructose 6-phosphate + H+ | cytosol | 2.7.1.1, 2.7.1.4 | SEE18569_RS21560 or WP_001219273.1 | -
Ketohexokinase | ATP + D-Fructose -> ADP + D-Fructose 1-phosphate + H+ | cytosol | 2.7.1.3 | SEE18569_RS21185 | -
xylose isomerase | D-glucose <-> D-Fructose | cytosol | 5.3.1.5 | (SEE18569_RS00860 or WP_001149563.1) or (WP_000790036.1 or SEE18569_RS20865) | -
salicylaldehyde:NAD+ oxidoreductase | H2O + NAD+ + Salicylaldehyde <-> 2 H+ + NADH + Salicylic acid, o-Hydroxybenzoic acid | cytosol | - | WP_001289141.1 or WP_000799940.1 or SEE18569_RS01485 | -

Genes: WP_000350272.1, SEE18569_RS22450, WP_000844728.1, SEE18569_RS00240, WP_001520529.1, WP_000127031.1, SEE18569_RS21465, WP_000136809.1, SEE18569_RS03835, SEE18569_RS18820, SEE18569_RS16560, SEE18569_RS21370, SEE18569_RS04310, WP_000724134.1, WP_000806786.1, SEE18569_RS04305, SEE18569_RS04320, SEE18569_RS02920, WP_000091249.1, SEE18569_RS07555, SEE18569_RS08035, WP_000048160.1, SEE18569_RS08030, SEE18569_RS21560, WP_001219273.1, SEE18569_RS21185, WP_016699080.1, SEE18569_RS00730, SEE18569_RS08050, SEE18569_RS08160, WP_001170622.1, SEE18569_RS21540, SEE18569_RS10790, SEE18569_RS20465, WP_000965537.1, SEE18569_RS08055, WP_001103643.1, SEE18569_RS08165, WP_000211478.1, SEE18569_RS21665, WP_000143967.1, SEE18569_RS21660, WP_001179690.1, SEE18569_RS21670, SEE18569_RS05050, WP_001289141.1, WP_000799940.1, SEE18569_RS01485, WP_000706485.1, SEE18569_RS06135, SEE18569_RS16410, WP_000706370.1, SEE18569_RS04390, WP_000706327.1, SEE18569_RS00860, WP_001149563.1, WP_000790036.1, SEE18569_RS20865

Subsystem: Fructose and mannose metabolism